# Biosynthesis of secondary metabolites - Enterobacter cloacae subsp. cloacae ATCC 13047 (part 3 of 3)
KEGG pathway enc01110
Organism: Enterobacter cloacae subsp. cloacae ATCC 13047 (Prokaryotes > Bacteria > Enterobacteria > Enterobacter)
Genes are placed on KEGG's reference pathway by orthology. The organism may not use every step.

[Further reactions]
* L-Glutamate 5-semialdehyde <=> L-Glutamyl 5-phosphate. L-Glutamate 5-semialdehyde + Orthophosphate + NADP+ <=> L-Glutamyl 5-phosphate + NADPH + H+ (R03313, EC 1.2.1.41). Catalysed by glutamate-5-semialdehyde dehydrogenase: ECL_01075.
* N-Acetyl-L-glutamate 5-semialdehyde <=> N-Acetyl-L-glutamate 5-phosphate. N-Acetyl-L-glutamate 5-semialdehyde + Orthophosphate + NADP+ <=> N-Acetyl-L-glutamate 5-phosphate + NADPH + H+ (R03443, EC 1.2.1.38). Catalysed by N-acetyl-gamma-glutamyl-phosphate reductase: ECL_05030.
* L-Ornithine <=> Putrescine. L-Ornithine <=> Putrescine + CO2 (R00670, EC 4.1.1.17). Catalysed by ornithine decarboxylase: ECL_03025, ECL_04303.
* N-Methylputrescine <=> 1-Methylpyrrolinium. N-Methylputrescine + Oxygen + H+ <=> 1-Methylpyrrolinium + Hydrogen peroxide + Ammonia (R04027, EC 1.4.3.21). Catalysed by primary-amine oxidase: ECL_02157.
* S-Adenosylmethioninamine + Putrescine <=> Spermidine. S-Adenosylmethioninamine + Putrescine <=> 5'-Methylthioadenosine + Spermidine (R01920, EC 2.5.1.16). Catalysed by spermidine synthase: ECL_00926.
* sn-Glycerol 3-phosphate <=> Glycerone phosphate. sn-Glycerol 3-phosphate + NAD+ <=> Glycerone phosphate + NADH + H+ (R00842, EC 1.1.1.94). Catalysed by glycerol-3-phosphate dehydrogenase (NAD(P)+): ECL_00156.
* sn-Glycerol 3-phosphate <=> Glycerone phosphate. sn-Glycerol 3-phosphate + NADP+ <=> Glycerone phosphate + NADPH + H+ (R00844, EC 1.1.1.94). Catalysed by glycerol-3-phosphate dehydrogenase (NAD(P)+): ECL_00156.
* sn-Glycerol 3-phosphate <=> Glycerone phosphate. sn-Glycerol 3-phosphate + FAD <=> Glycerone phosphate + FADH2 (R00848, EC 1.1.5.3). Catalysed by glycerol-3-phosphate dehydrogenase: glpA (ECL_03533), ECL_04789; glycerol-3-phosphate dehydrogenase subunit B: glpB (ECL_03534); glycerol-3-phosphate dehydrogenase subunit C: glpC (ECL_03535).
* sn-Glycerol 3-phosphate <=> 1-Acyl-sn-glycerol 3-phosphate. sn-Glycerol 3-phosphate + Acyl-CoA <=> 1-Acyl-sn-glycerol 3-phosphate + CoA (R00851, EC 2.3.1.15). Catalysed by glycerol-3-phosphate O-acyltransferase: ECL_00298.
* sn-Glycerol 3-phosphate <=> 1-Acyl-sn-glycerol 3-phosphate. Acyl phosphate + sn-Glycerol 3-phosphate <=> 1-Acyl-sn-glycerol 3-phosphate + Orthophosphate (R12241, EC 2.3.1.275). Catalysed by acyl phosphate:glycerol-3-phosphate acyltransferase: ECL_04385.
* D-Ribulose 5-phosphate <=> D-Xylulose 5-phosphate (R01529, EC 5.1.3.1). Catalysed by ribulose-phosphate 3-epimerase: ECL_04748.
* 2-Polyprenyl-6-methoxyphenol <=> 2-Polyprenyl-6-methoxy-1,4-benzoquinone. 2-Polyprenyl-6-methoxyphenol + Oxygen <=> 2-Polyprenyl-6-methoxy-1,4-benzoquinone + H2O (R08773, EC 1.14.13.-). Catalysed by 2-octaprenyl-6-methoxyphenol hydroxylase: ECL_04234.
* 2-Polyprenyl-6-methoxy-1,4-benzoquinone <=> 2-Polyprenyl-3-methyl-6-methoxy-1,4-benzoquinone. 2-Polyprenyl-6-methoxy-1,4-benzoquinone + S-Adenosyl-L-methionine <=> 2-Polyprenyl-3-methyl-6-methoxy-1,4-benzoquinone + S-Adenosyl-L-homocysteine (R08774). Catalysed by demethylmenaquinone methyltransferase / 2-methoxy-6-polyprenyl-1,4-benzoquinol methylase: ECL_04962.
* 2-Polyprenyl-3-methyl-6-methoxy-1,4-benzoquinone <=> 2-Polyprenyl-3-methyl-5-hydroxy-6-methoxy-1,4-benzoquinone. 2-Polyprenyl-3-methyl-6-methoxy-1,4-benzoquinone + Reduced acceptor + Oxygen <=> 2-Polyprenyl-3-methyl-5-hydroxy-6-methoxy-1,4-benzoquinone + Acceptor + H2O (R08775, EC 1.14.13.-). Catalysed by 3-demethoxyubiquinol 3-hydroxylase: ECL_03042.
* D-Fructose 6-phosphate <=> D-Fructose 1,6-bisphosphate. ATP + D-Fructose 6-phosphate <=> ADP + D-Fructose 1,6-bisphosphate (R00756, EC 2.7.1.11). Catalysed by 6-phosphofructokinase 1: ECL_05061; 6-phosphofructokinase 2: ECL_02424.
* D-Fructose 1,6-bisphosphate <=> Glycerone phosphate + D-Glyceraldehyde 3-phosphate (R01068, EC 4.1.2.13). Catalysed by fructose-bisphosphate aldolase, class II: ECL_00340, ECL_04245; fructose-bisphosphate aldolase, class I: ECL_03410.
* D-Glyceraldehyde 3-phosphate <=> Glycerone phosphate (R01015, EC 5.3.1.1). Catalysed by triosephosphate isomerase (TIM): ECL_05057.
* D-Glyceraldehyde 3-phosphate <=> 3-Phospho-D-glyceroyl phosphate. D-Glyceraldehyde 3-phosphate + Orthophosphate + NAD+ <=> 3-Phospho-D-glyceroyl phosphate + NADH + H+ (R01061, EC 1.2.1.12). Catalysed by glyceraldehyde 3-phosphate dehydrogenase (phosphorylating): ECL_01526, ECL_02081, ECL_02470.
* D-Glyceraldehyde 3-phosphate + D-Fructose 6-phosphate <=> D-Erythrose 4-phosphate + D-Xylulose 5-phosphate. D-Fructose 6-phosphate + D-Glyceraldehyde 3-phosphate <=> D-Erythrose 4-phosphate + D-Xylulose 5-phosphate (R01067, EC 2.2.1.1). Catalysed by transketolase: ECL_03642, ECL_03643, ECL_03762, ECL_03992, ECL_03993, ECL_04248.
* D-Glyceraldehyde 3-phosphate + Sedoheptulose 7-phosphate <=> D-Xylulose 5-phosphate + D-Ribose 5-phosphate. Sedoheptulose 7-phosphate + D-Glyceraldehyde 3-phosphate <=> D-Ribose 5-phosphate + D-Xylulose 5-phosphate (R01641, EC 2.2.1.1). Catalysed by transketolase: ECL_03642, ECL_03643, ECL_03762, ECL_03992, ECL_03993, ECL_04248.
* D-Ribose 5-phosphate <=> 5-Phospho-alpha-D-ribose 1-diphosphate. ATP + D-Ribose 5-phosphate <=> AMP + 5-Phospho-alpha-D-ribose 1-diphosphate (R01049, EC 2.7.6.1). Catalysed by ribose-phosphate pyrophosphokinase: ECL_01593.
* D-Ribose 5-phosphate <=> D-Ribulose 5-phosphate (R01056, EC 5.3.1.6). Catalysed by ribose 5-phosphate isomerase A: ECL_04240.
* D-Glyceraldehyde 3-phosphate + Sedoheptulose 7-phosphate <=> D-Erythrose 4-phosphate + D-Fructose 6-phosphate. Sedoheptulose 7-phosphate + D-Glyceraldehyde 3-phosphate <=> D-Erythrose 4-phosphate + D-Fructose 6-phosphate (R08575, EC 2.2.1.2). Catalysed by transaldolase: ECL_00821, ECL_03761.
* D-Fructose 6-phosphate <=> D-Fructose 1,6-bisphosphate. D-Fructose 1,6-bisphosphate + H2O <=> D-Fructose 6-phosphate + Orthophosphate (R00762, EC 3.1.3.11). Catalysed by fructose-1,6-bisphosphatase II: ECL_05052; fructose-1,6-bisphosphatase I: ECL_00637.
* L-2-Aminoadipate <=> 2-Oxoadipate. L-2-Aminoadipate + 2-Oxoglutarate <=> 2-Oxoadipate + L-Glutamate (R01939, EC 2.6.1.39). Catalysed by 2-aminoadipate transaminase: ECL_03989.
* 2-Oxoadipate <=> Glutaryl-CoA. 2-Oxoadipate + CoA + NAD+ <=> Glutaryl-CoA + CO2 + NADH + H+ (R01933, EC 1.2.1.-). Catalysed by dihydrolipoyl dehydrogenase: lpd; 2-oxoglutarate dehydrogenase E2 component (dihydrolipoamide succinyltransferase): sucB.
* Indole <=> L-Tryptophan. L-Serine + Indole <=> L-Tryptophan + H2O (R00674, EC 4.2.1.20). Catalysed by tryptophan synthase alpha chain: ECL_01725; tryptophan synthase beta chain: ECL_01726.
* S-Adenosyl-L-methionine <=> S-Adenosylmethioninamine. S-Adenosyl-L-methionine + H+ <=> S-Adenosylmethioninamine + CO2 (R00178, EC 4.1.1.50). Catalysed by S-adenosylmethionine decarboxylase: ECL_00925.
* Shikimate <=> 3-Dehydroshikimate. Shikimate + PQQ <=> 3-Dehydroshikimate + PQQH2 (R02415, EC 1.1.5.8). Catalysed by quinate dehydrogenase (quinone): ECL_02057.
* Urea <=> Urea-1-carboxylate. ATP + Urea + HCO3- <=> ADP + Orthophosphate + Urea-1-carboxylate (R00774, EC 6.3.4.6). Catalysed by urea/guanidine carboxylase: ECL_02194.
* Urea-1-carboxylate <=> CO2. Urea-1-carboxylate + H2O <=> 2 CO2 + 2 Ammonia (R00005, EC 3.5.1.54). Catalysed by allophanate hydrolase: ECL_02193.
* L-Arginine <=> L-Citrulline. L-Arginine + H2O <=> L-Citrulline + Ammonia (R00552, EC 3.5.3.6). Catalysed by arginine deiminase: ECL_00671, ECL_04465.
* L-Arginine <=> Agmatine. L-Arginine <=> Agmatine + CO2 (R00566, EC 4.1.1.19). Catalysed by arginine decarboxylase: ECL_04269.
* Agmatine <=> Putrescine. Agmatine + H2O <=> Putrescine + Urea (R01157, EC 3.5.3.11). Catalysed by agmatinase: ECL_04268.
* Prephenate <=> 3-(4-Hydroxyphenyl)pyruvate. Prephenate + NAD+ <=> 3-(4-Hydroxyphenyl)pyruvate + CO2 + NADH + H+ (R01728, EC 1.3.1.12). Catalysed by chorismate mutase / prephenate dehydrogenase: ECL_03931.
* Isocitrate <=> Oxalosuccinate. Isocitrate + NADP+ <=> Oxalosuccinate + NADPH + H+ (R01899, EC 1.1.1.42). Catalysed by isocitrate dehydrogenase: ECL_02498.
* Oxalosuccinate <=> 2-Oxoglutarate. Oxalosuccinate <=> 2-Oxoglutarate + CO2 (R00268, EC 1.1.1.42). Catalysed by isocitrate dehydrogenase: ECL_02498.
* (S)-Malate <=> Oxaloacetate. (S)-Malate + Quinone <=> Oxaloacetate + Hydroquinone (R00361, EC 1.1.5.4). Catalysed by malate dehydrogenase (quinone): ECL_03512.
* (S)-Malate <=> Fumarate. (S)-Malate <=> Fumarate + H2O (R01082, EC 4.2.1.2). Catalysed by fumarate hydratase D: ECL_02356; fumarate hydratase, class I: ECL_02274, ECL_03252; fumarate hydratase, class II: ECL_02273.
* D-Glucose 1-phosphate <=> alpha-D-Glucose 6-phosphate (R00959, EC 5.4.2.2). Catalysed by phosphoglucomutase: ECL_03027.
* alpha-D-Glucose 6-phosphate <=> beta-D-Glucose 6-phosphate (R02739, EC 5.1.3.15, 5.3.1.9). Catalysed by glucose-6-phosphate 1-epimerase: ECL_02471; glucose-6-phosphate isomerase: ECL_00277.
* beta-D-Glucose 6-phosphate <=> D-Glucono-1,5-lactone 6-phosphate. beta-D-Glucose 6-phosphate + NADP+ <=> D-Glucono-1,5-lactone 6-phosphate + NADPH + H+ (R02736, EC 1.1.1.363, 1.1.1.49). Catalysed by glucose-6-phosphate 1-dehydrogenase: ECL_01446.
* D-Glucono-1,5-lactone 6-phosphate <=> 6-Phospho-D-gluconate. D-Glucono-1,5-lactone 6-phosphate + H2O <=> 6-Phospho-D-gluconate (R02035, EC 3.1.1.31). Catalysed by 6-phosphogluconolactonase: ECL_00650, ECL_02970.
* 6-Phospho-D-gluconate <=> D-Ribulose 5-phosphate. 6-Phospho-D-gluconate + NADP+ <=> D-Ribulose 5-phosphate + CO2 + NADPH + H+ (R01528, EC 1.1.1.44). Catalysed by 6-phosphogluconate dehydrogenase: gnd (ECL_03352).
* 6-Phospho-D-gluconate <=> D-Ribulose 5-phosphate. 6-Phospho-D-gluconate + NAD+ <=> D-Ribulose 5-phosphate + CO2 + NADH + H+ (R10221, EC 1.1.1.343). Catalysed by 6-phosphogluconate dehydrogenase: gnd.
* beta-D-Glucose 6-phosphate <=> D-Glucono-1,5-lactone 6-phosphate. beta-D-Glucose 6-phosphate + NAD+ <=> D-Glucono-1,5-lactone 6-phosphate + NADH + H+ (R10907, EC 1.1.1.363). Catalysed by glucose-6-phosphate 1-dehydrogenase: ECL_01446.
* alpha-D-Glucose 6-phosphate <=> beta-D-Fructose 6-phosphate (R02740, EC 5.3.1.9). Catalysed by glucose-6-phosphate isomerase: ECL_00277.
* alpha-D-Glucose 6-phosphate <=> D-Fructose 6-phosphate (R13199, EC 5.3.1.9). Catalysed by glucose-6-phosphate isomerase: ECL_00277.
* D-Glucose 1-phosphate <=> D-Glucose 6-phosphate (R08639, EC 5.4.2.2). Catalysed by phosphoglucomutase: ECL_03027.
* D-Glucose 6-phosphate <=> D-Glucose. ATP + D-Glucose <=> ADP + D-Glucose 6-phosphate (R00299, EC 2.7.1.2). Catalysed by glucokinase: ECL_03726.
* D-Gluconic acid <=> 6-Phospho-D-gluconate. ATP + D-Gluconic acid <=> ADP + 6-Phospho-D-gluconate (R01737, EC 2.7.1.12). Catalysed by gluconokinase: ECL_04800.
* D-Glucose <=> D-Glucono-1,5-lactone. D-Glucose + Ubiquinone <=> D-Glucono-1,5-lactone + Ubiquinol (R06620, EC 1.1.5.2). Catalysed by quinoprotein glucose dehydrogenase: ECL_00929.
* D-Glucose 6-phosphate <=> D-Fructose 6-phosphate (R00771, EC 5.3.1.9). Catalysed by glucose-6-phosphate isomerase: ECL_00277.
* 1D-myo-Inositol 3-phosphate <=> myo-Inositol. 1D-myo-Inositol 3-phosphate + H2O <=> myo-Inositol + Orthophosphate (R01187, EC 3.1.3.25). Catalysed by myo-inositol-1(or 4)-monophosphatase: ECL_03882.
* myo-Inositol <=> 2,4,6/3,5-Pentahydroxycyclohexanone. myo-Inositol + NAD+ <=> 2,4,6/3,5-Pentahydroxycyclohexanone + NADH + H+ (R01183, EC 1.1.1.18). Catalysed by myo-inositol 2-dehydrogenase / D-chiro-inositol 1-dehydrogenase: iolG (ECL_03807).
* Starch <=> D-Glucose 1-phosphate. Starch + Orthophosphate <=> Amylose + D-Glucose 1-phosphate (R02111, EC 2.4.1.1). Catalysed by glycogen phosphorylase: ECL_04781, ECL_04790; 4-alpha-glucanotransferase: ECL_04780.
* Starch <=> Maltose + Dextrin. Starch <=> Dextrin + Maltose (R02112, EC 3.2.1.1). Catalysed by alpha-amylase: ECL_00195, ECL_01353; maltose alpha-D-glucosyltransferase / alpha-amylase: ECL_02049.
* Maltodextrin <=> Maltose. Maltodextrin + H2O <=> Maltose (R11262, EC 3.2.1.1). Catalysed by alpha-amylase: ECL_00195, ECL_01353; maltose alpha-D-glucosyltransferase / alpha-amylase: ECL_02049.
* alpha,alpha-Trehalose <=> D-Glucose. alpha,alpha-Trehalose + H2O <=> 2 D-Glucose (R00010, EC 3.2.1.28). Catalysed by alpha,alpha-trehalase: ECL_01521, ECL_04918.
* L-Homoserine <=> O-Succinyl-L-homoserine. Succinyl-CoA + L-Homoserine <=> CoA + O-Succinyl-L-homoserine (R01777, EC 2.3.1.46). Catalysed by homoserine O-succinyltransferase/O-acetyltransferase: ECL_00265.
* O-Succinyl-L-homoserine <=> Succinate + L-Cystathionine. O-Succinyl-L-homoserine + L-Cysteine <=> L-Cystathionine + Succinate (R03260, EC 2.5.1.48). Catalysed by cystathionine gamma-synthase: ECL_05039.
* Succinate <=> Fumarate. Succinate + NAD+ <=> Fumarate + NADH + H+ (R00402, EC 1.3.1.6). Catalysed by fumarate reductase (NADH): ECL_03250.
* Succinate <=> Succinyl-CoA. ATP + Succinate + CoA <=> ADP + Orthophosphate + Succinyl-CoA (R00405, EC 6.2.1.5). Catalysed by succinyl-CoA synthetase alpha subunit: sucD (ECL_03003); succinyl-CoA synthetase beta subunit: sucC (ECL_03004).
* Succinate <=> Fumarate. Quinone + Succinate <=> Hydroquinone + Fumarate (R02164, EC 1.3.5.1). Catalysed by succinate dehydrogenase flavoprotein subunit: sdhA (ECL_03009); succinate dehydrogenase iron-sulfur subunit: sdhB (ECL_03008); succinate dehydrogenase cytochrome b subunit: sdhC (ECL_03011); succinate dehydrogenase membrane anchor subunit: sdhD (ECL_03010); succinate dehydrogenase flavoprotein subunit: ECL_00558; succinate dehydrogenase iron-sulfur subunit: ECL_00557; succinate dehydrogenase subunit C: ECL_00556; succinate dehydrogenase subunit D: ECL_00555.
* L-Threonine <=> Glycine. L-Threonine <=> Glycine + Acetaldehyde (R00751, EC 4.1.2.48). Catalysed by threonine aldolase: ECL_02782.
* L-Threonine <=> 2-Oxobutanoate. L-Threonine <=> 2-Oxobutanoate + Ammonia (R00996, EC 4.3.1.19). Catalysed by threonine dehydratase: ECL_04511, ECL_05010.
* Fe-coproporphyrin III <=> Coproporphyrin III. Fe-coproporphyrin III + 2 H+ <=> Coproporphyrin III + Fe2+ (R11329, EC 4.99.1.9). Catalysed by protoporphyrin/coproporphyrin ferrochelatase: ECL_01246.
* Aminofructose 6-phosphate <=> Iminoerythrose 4-phosphate. Aminofructose 6-phosphate + D-Ribose 5-phosphate <=> Iminoerythrose 4-phosphate + Sedoheptulose 7-phosphate (R06590, EC 2.2.1.1). Catalysed by transketolase: ECL_03642, ECL_03643, ECL_03762, ECL_03992, ECL_03993, ECL_04248.
* Cadaverine <=> 5-Aminopentanal. Cadaverine + H2O + Oxygen <=> 5-Aminopentanal + Ammonia + Hydrogen peroxide (R06740, EC 1.4.3.21). Catalysed by primary-amine oxidase: ECL_02157.
* AMP <=> ADP. ATP + AMP <=> 2 ADP (R00127, EC 2.7.4.3). Catalysed by adenylate kinase: ECL_01245.
* IMP <=> 1-(5'-Phosphoribosyl)-5-formamido-4-imidazolecarboxamide. IMP + H2O <=> 1-(5'-Phosphoribosyl)-5-formamido-4-imidazolecarboxamide (R01127, EC 3.5.4.10). Catalysed by phosphoribosylaminoimidazolecarboxamide formyltransferase / IMP cyclohydrolase: ECL_00264.
* IMP <=> Xanthosine 5'-phosphate. IMP + NAD+ + H2O <=> Xanthosine 5'-phosphate + NADH + H+ (R01130, EC 1.1.1.205). Catalysed by IMP dehydrogenase: ECL_03845.
* Xanthosine 5'-phosphate <=> Xanthine. Xanthosine 5'-phosphate + Diphosphate <=> Xanthine + 5-Phospho-alpha-D-ribose 1-diphosphate (R02142, EC 2.4.2.22, 2.4.2.8). Catalysed by hypoxanthine phosphoribosyltransferase: ECL_00930; xanthine phosphoribosyltransferase: ECL_01068.
* Xanthosine 5'-phosphate <=> Xanthosine. Xanthosine 5'-phosphate + H2O <=> Xanthosine + Orthophosphate (R02719, EC 3.1.3.5). Catalysed by 5'-nucleotidase: nagD (ECL_03040); 5'/3'-nucleotidase: ECL_04092; 5'-nucleotidase / UDP-sugar diphosphatase: ECL_01250.
* Xanthosine <=> Xanthine. Xanthosine + Orthophosphate <=> Xanthine + alpha-D-Ribose 1-phosphate (R02297, EC 2.4.2.1). Catalysed by purine-nucleoside phosphorylase: ECL_00796; purine/pyrimidine-nucleoside phosphorylase: ECL_01149.
* L-Asparagine <=> L-Aspartate. ATP + L-Aspartate + Ammonia <=> AMP + Diphosphate + L-Asparagine (R00483, EC 6.3.1.1). Catalysed by aspartate--ammonia ligase: ECL_05137.
* L-Asparagine <=> L-Aspartate. L-Asparagine + H2O <=> L-Aspartate + Ammonia (R00485, EC 3.5.1.1). Catalysed by L-asparaginase: ECL_02465; L-asparaginase / beta-aspartyl-peptidase: ECL_02891.
* Sulfate <=> Adenylyl sulfate. ATP + Sulfate <=> Diphosphate + Adenylyl sulfate (R00529, EC 2.7.7.4). Catalysed by sulfate adenylyltransferase subunit 1: ECL_04100; sulfate adenylyltransferase subunit 2: ECL_04101.
* L-Asparagine <=> L-Aspartate. ATP + L-Aspartate + L-Glutamine + H2O <=> AMP + Diphosphate + L-Asparagine + L-Glutamate (R00578, EC 6.3.5.4). Catalysed by asparagine synthase (glutamine-hydrolysing): ECL_03041.
* N-Acetylornithine <=> L-Ornithine. N-Acetylornithine + H2O <=> Acetate + L-Ornithine (R00669, EC 3.5.1.16). Catalysed by acetylornithine deacetylase: ECL_05031.
* Ethanol <=> Acetaldehyde. Ethanol + NADP+ <=> Acetaldehyde + NADPH + H+ (R00746, EC 1.1.1.2). Catalysed by alcohol/geraniol dehydrogenase (NADP+): ECL_04598.
* Ethanol <=> Acetaldehyde. Ethanol + NAD+ <=> Acetaldehyde + NADH + H+ (R00754, EC 1.1.1.1). Catalysed by S-(hydroxymethyl)glutathione dehydrogenase / alcohol dehydrogenase: ECL_02059; acetaldehyde dehydrogenase / alcohol dehydrogenase: ECL_01635; alcohol dehydrogenase, propanol-preferring: ECL_01908; alcohol dehydrogenase: ECL_05075.
* 5-Phosphoribosylamine <=> 5-Phospho-alpha-D-ribose 1-diphosphate. 5-Phosphoribosylamine + Diphosphate + L-Glutamate <=> L-Glutamine + 5-Phospho-alpha-D-ribose 1-diphosphate + H2O (R01072, EC 2.4.2.14). Catalysed by amidophosphoribosyltransferase: ECL_03661.
* L-Leucine <=> 4-Methyl-2-oxopentanoate. L-Leucine + 2-Oxoglutarate <=> 4-Methyl-2-oxopentanoate + L-Glutamate (R01090, EC 2.6.1.42). Catalysed by branched-chain amino acid aminotransferase: ECL_05012.
* alpha-D-Glucose <=> beta-D-Glucose (R01602, EC 5.1.3.3). Catalysed by aldose 1-epimerase: ECL_02981.
* beta-D-Glucose <=> beta-D-Glucose 6-phosphate. ATP + beta-D-Glucose <=> ADP + beta-D-Glucose 6-phosphate (R01600, EC 2.7.1.2). Catalysed by glucokinase: ECL_03726.
* Apo-[acyl-carrier protein] <=> Acyl-carrier protein. CoA + Apo-[acyl-carrier protein] <=> Adenosine 3',5'-bisphosphate + Acyl-carrier protein (R01625, EC 2.7.8.7). Catalysed by holo-[acyl-carrier protein] synthase: ECL_03901; enterobactin synthetase component D / holo-[acyl-carrier protein] synthase: entD.
* alpha-D-Glucose <=> alpha-D-Glucose 6-phosphate. ATP + alpha-D-Glucose <=> ADP + alpha-D-Glucose 6-phosphate (R01786, EC 2.7.1.2). Catalysed by glucokinase: ECL_03726.
* (S)-3-Hydroxybutanoyl-CoA <=> Acetoacetyl-CoA. (S)-3-Hydroxybutanoyl-CoA + NAD+ <=> Acetoacetyl-CoA + NADH + H+ (R01975, EC 1.1.1.35). Catalysed by 3-hydroxyacyl-CoA dehydrogenase / enoyl-CoA hydratase / 3-hydroxybutyryl-CoA epimerase: ECL_03682; 3-hydroxyacyl-CoA dehydrogenase / enoyl-CoA hydratase / 3-hydroxybutyryl-CoA epimerase / enoyl-CoA isomerase: ECL_04951.
* N-Acetylornithine <=> N-Acetyl-L-glutamate 5-semialdehyde. N-Acetylornithine + 2-Oxoglutarate <=> N-Acetyl-L-glutamate 5-semialdehyde + L-Glutamate (R02283, EC 2.6.1.11). Catalysed by acetylornithine/N-succinyldiaminopimelate aminotransferase: ECL_04736.
* Prunasin <=> Mandelonitrile. Prunasin + H2O <=> Mandelonitrile + D-Glucose (R02558, EC 3.2.1.21). Catalysed by beta-glucosidase: ECL_02390, ECL_03442.
* (R,R)-Butane-2,3-diol <=> (R)-Acetoin. (R,R)-Butane-2,3-diol + NAD+ <=> (R)-Acetoin + NADH + H+ (R02946, EC 1.1.1.4). Catalysed by meso-butanediol dehydrogenase / (S,S)-butanediol dehydrogenase / diacetyl reductase: ECL_03125.
* Prunasin <=> Amygdalin. Prunasin + D-Glucose <=> Amygdalin + H2O (R02985, EC 3.2.1.21). Catalysed by beta-glucosidase: ECL_02390, ECL_03442.
* (S)-3-Hydroxybutanoyl-CoA <=> Crotonoyl-CoA. (S)-3-Hydroxybutanoyl-CoA <=> Crotonoyl-CoA + H2O (R03026, EC 4.2.1.17). Catalysed by enoyl-CoA hydratase: ECL_02148; 3-hydroxyacyl-CoA dehydrogenase / enoyl-CoA hydratase / 3-hydroxybutyryl-CoA epimerase: ECL_03682; 3-hydroxyacyl-CoA dehydrogenase / enoyl-CoA hydratase / 3-hydroxybutyryl-CoA epimerase / enoyl-CoA isomerase: ECL_04951.
* (S,S)-Butane-2,3-diol <=> (S)-Acetoin. (S,S)-Butane-2,3-diol + NAD+ <=> (S)-Acetoin + NADH + H+ (R03707, EC 1.1.1.76). Catalysed by meso-butanediol dehydrogenase / (S,S)-butanediol dehydrogenase / diacetyl reductase: ECL_03125.
* 5-Phosphoribosylamine <=> 5'-Phosphoribosylglycinamide. ATP + 5-Phosphoribosylamine + Glycine <=> ADP + Orthophosphate + 5'-Phosphoribosylglycinamide (R04144, EC 6.3.4.13). Catalysed by phosphoribosylamine---glycine ligase: ECL_00263.
* 5'-Phosphoribosylglycinamide <=> 5'-Phosphoribosyl-N-formylglycinamide. 10-Formyltetrahydrofolate + 5'-Phosphoribosylglycinamide <=> Tetrahydrofolate + 5'-Phosphoribosyl-N-formylglycinamide (R04325, EC 2.1.2.2). Catalysed by phosphoribosylglycinamide formyltransferase 1: ECL_03792.
* 5'-Phosphoribosyl-N-formylglycinamide <=> 2-(Formamido)-N1-(5'-phosphoribosyl)acetamidine. ATP + 5'-Phosphoribosyl-N-formylglycinamide + L-Glutamine + H2O <=> ADP + Orthophosphate + 2-(Formamido)-N1-(5'-phosphoribosyl)acetamidine + L-Glutamate (R04463, EC 6.3.5.3). Catalysed by phosphoribosylformylglycinamidine synthase: ECL_03894.
* 2-(Formamido)-N1-(5'-phosphoribosyl)acetamidine <=> Aminoimidazole ribotide. ATP + 2-(Formamido)-N1-(5'-phosphoribosyl)acetamidine <=> ADP + Orthophosphate + Aminoimidazole ribotide (R04208, EC 6.3.3.1). Catalysed by phosphoribosylformylglycinamidine cyclo-ligase: ECL_03791.
* Aminoimidazole ribotide <=> 5-Carboxyamino-1-(5-phospho-D-ribosyl)imidazole. ATP + Aminoimidazole ribotide + HCO3- <=> ADP + Orthophosphate + 5-Carboxyamino-1-(5-phospho-D-ribosyl)imidazole (R07404, EC 6.3.4.18). Catalysed by 5-(carboxyamino)imidazole ribonucleotide synthase: ECL_01266.
* 5-Carboxyamino-1-(5-phospho-D-ribosyl)imidazole <=> 1-(5-Phospho-D-ribosyl)-5-amino-4-imidazolecarboxylate (R07405, EC 5.4.99.18). Catalysed by 5-(carboxyamino)imidazole ribonucleotide mutase: ECL_01267.
* 1-(5-Phospho-D-ribosyl)-5-amino-4-imidazolecarboxylate <=> 1-(5'-Phosphoribosyl)-5-amino-4-(N-succinocarboxamide)-imidazole. ATP + 1-(5-Phospho-D-ribosyl)-5-amino-4-imidazolecarboxylate + L-Aspartate <=> ADP + Orthophosphate + 1-(5'-Phosphoribosyl)-5-amino-4-(N-succinocarboxamide)-imidazole (R04591, EC 6.3.2.6). Catalysed by phosphoribosylaminoimidazole-succinocarboxamide synthase: ECL_03774.
* 1-(5'-Phosphoribosyl)-5-amino-4-(N-succinocarboxamide)-imidazole <=> 1-(5'-Phosphoribosyl)-5-amino-4-imidazolecarboxamide. 1-(5'-Phosphoribosyl)-5-amino-4-(N-succinocarboxamide)-imidazole <=> Fumarate + 1-(5'-Phosphoribosyl)-5-amino-4-imidazolecarboxamide (R04559, EC 4.3.2.2). Catalysed by adenylosuccinate lyase: ECL_02503.
* 1-(5'-Phosphoribosyl)-5-amino-4-imidazolecarboxamide <=> 1-(5'-Phosphoribosyl)-5-formamido-4-imidazolecarboxamide. 10-Formyltetrahydrofolate + 1-(5'-Phosphoribosyl)-5-amino-4-imidazolecarboxamide <=> Tetrahydrofolate + 1-(5'-Phosphoribosyl)-5-formamido-4-imidazolecarboxamide (R04560, EC 2.1.2.3). Catalysed by phosphoribosylaminoimidazolecarboxamide formyltransferase / IMP cyclohydrolase: ECL_00264.
* 5'-Phosphoribosylglycinamide <=> 5'-Phosphoribosyl-N-formylglycinamide. Formate + ATP + 5'-Phosphoribosylglycinamide <=> ADP + Orthophosphate + 5'-Phosphoribosyl-N-formylglycinamide (R06974, EC 6.3.1.21). Catalysed by phosphoribosylglycinamide formyltransferase 2: ECL_01449.
* (2S,3S)-3-Hydroxy-2-methylbutanoyl-CoA <=> 2-Methylacetoacetyl-CoA. (2S,3S)-3-Hydroxy-2-methylbutanoyl-CoA + NAD+ <=> 2-Methylacetoacetyl-CoA + NADH + H+ (R04203, EC 1.1.1.35). Catalysed by 3-hydroxyacyl-CoA dehydrogenase / enoyl-CoA hydratase / 3-hydroxybutyryl-CoA epimerase: ECL_03682; 3-hydroxyacyl-CoA dehydrogenase / enoyl-CoA hydratase / 3-hydroxybutyryl-CoA epimerase / enoyl-CoA isomerase: ECL_04951.
* (2S,3S)-3-Hydroxy-2-methylbutanoyl-CoA <=> 2-Methylbut-2-enoyl-CoA. (2S,3S)-3-Hydroxy-2-methylbutanoyl-CoA <=> 2-Methylbut-2-enoyl-CoA + H2O (R04204, EC 4.2.1.17). Catalysed by enoyl-CoA hydratase: ECL_02148; 3-hydroxyacyl-CoA dehydrogenase / enoyl-CoA hydratase / 3-hydroxybutyryl-CoA epimerase: ECL_03682; 3-hydroxyacyl-CoA dehydrogenase / enoyl-CoA hydratase / 3-hydroxybutyryl-CoA epimerase / enoyl-CoA isomerase: ECL_04951.
* 2-Octaprenyl-6-methoxy-1,4-benzoquinone <=> 2-Octaprenyl-3-methyl-6-methoxy-1,4-benzoquinone. 2-Octaprenyl-6-methoxy-1,4-benzoquinone + S-Adenosyl-L-methionine <=> 2-Octaprenyl-3-methyl-6-methoxy-1,4-benzoquinone + S-Adenosyl-L-homocysteine (R04990). Catalysed by demethylmenaquinone methyltransferase / 2-methoxy-6-polyprenyl-1,4-benzoquinol methylase: ECL_04962.
* 2-Octaprenyl-3-methyl-5-hydroxy-6-methoxy-1,4-benzoquinone <=> Ubiquinone-8. 2-Octaprenyl-3-methyl-5-hydroxy-6-methoxy-1,4-benzoquinone + S-Adenosyl-L-methionine <=> Ubiquinone-8 + S-Adenosyl-L-homocysteine (R05614, EC 2.1.1.64). Catalysed by 2-polyprenyl-6-hydroxyphenyl methylase / 3-demethylubiquinone-9 3-methyltransferase: ECL_03524.
* meso-2,3-Butanediol <=> (R)-Acetoin. meso-2,3-Butanediol + NAD+ <=> (R)-Acetoin + NADH + H+ (R10505, EC 1.1.1.-). Catalysed by meso-butanediol dehydrogenase / (S,S)-butanediol dehydrogenase / diacetyl reductase: ECL_03125.
* UDP-glucose <=> D-Glucose 1-phosphate. UTP + D-Glucose 1-phosphate <=> Diphosphate + UDP-glucose (R00289, EC 2.7.7.9). Catalysed by UTP--glucose-1-phosphate uridylyltransferase: ECL_01632, galF (ECL_03365).
* D-Fructose <=> D-Fructose 6-phosphate. ATP + D-Fructose <=> ADP + D-Fructose 6-phosphate (R00760, EC 2.7.1.4). Catalysed by fructokinase: ECL_01151, ECL_01929.
* Sucrose <=> D-Fructose. Sucrose + H2O <=> D-Fructose + D-Glucose (R00801, EC 3.2.1.20, 3.2.1.26). Catalysed by alpha-glucosidase: ECL_01159, ECL_02902; beta-fructofuranosidase: ECL_01932.
* UDP-glucose <=> alpha,alpha'-Trehalose 6-phosphate. UDP-glucose + alpha-D-Glucose 6-phosphate <=> UDP + alpha,alpha'-Trehalose 6-phosphate (R02737, EC 2.4.1.15). Catalysed by trehalose 6-phosphate synthase: otsA (ECL_01398).
* alpha,alpha'-Trehalose 6-phosphate <=> alpha,alpha-Trehalose. alpha,alpha'-Trehalose 6-phosphate + H2O <=> alpha,alpha-Trehalose + Orthophosphate (R02778, EC 3.1.3.12). Catalysed by trehalose 6-phosphate phosphatase: otsB (ECL_01397).
* Enzyme N6-(dihydrolipoyl)lysine + NAD+ <=> Enzyme N6-(lipoyl)lysine + NADH + H+ (R07618, EC 1.8.1.4). Catalysed by dihydrolipoyl dehydrogenase: lpd.
* Sinigrin-6-phosphate + H2O <=> Allyl isothiocyanate + Sulfate + D-Glucose 6-phosphate (R13792, EC 3.2.1.86). Catalysed by 6-phospho-beta-glucosidase: ECL_00048, ECL_02907, ECL_03789, ECL_04055, ECL_04162, ECL_04228.

[Other genes on the map]
* ECL_04787: thiosulfate sulfurtransferase [K02439; EC 2.8.1.1]
* ECL_02546: putative glycerol-3-phosphate acyltransferase PlsX [K03621; EC 2.3.1.274]
* ECL_04539: hypothetical protein [K24843]

[Modules complete in this genome]
* Valine/isoleucine biosynthesis, pyruvate => valine / 2-oxobutanoate => isoleucine (M00019)
* Cysteine biosynthesis, serine => cysteine (M00021)
* Shikimate pathway, phosphoenolpyruvate + erythrose-4P => chorismate (M00022)
* Tryptophan biosynthesis, chorismate => tryptophan (M00023)
* Phenylalanine biosynthesis, chorismate => phenylpyruvate => phenylalanine (M00024)
* Riboflavin biosynthesis, plants and bacteria, GTP => riboflavin/FMN/FAD (M00125)
* C10-C20 isoprenoid biosynthesis, bacteria (M00364)
* Histidine biosynthesis, PRPP => histidine (M00026)
* Glyoxylate cycle (M00012)
* Menaquinone biosynthesis, chorismate (+ polyprenyl-PP) => menaquinol (M00116)
* Ubiquinone biosynthesis, prokaryotes, chorismate (+ polyprenyl-PP) => ubiquinol (M00117)
* Pantothenate biosynthesis, valine/L-aspartate => pantothenate (M00119)
* Threonine biosynthesis, aspartate => homoserine => threonine (M00018)
* Heme biosynthesis, plants and bacteria, glutamate => heme (M00121)
* C5 isoprenoid biosynthesis, non-mevalonate pathway (M00096)
* Trehalose biosynthesis, D-glucose-1P => trehalose (M00565)
* Leucine biosynthesis, 2-oxoisovalerate => 2-oxoisocaproate (M00432)
* Siroheme biosynthesis, glutamyl-tRNA => siroheme (M00846)
* Aerobactin biosynthesis, lysine => aerobactin (M00918)
* Ubiquinone biosynthesis, O2-independent, prokaryotes, chorismate (+ polyprenyl-PP) => ubiquinol (M00989)
